AGORA2 Ureaplasma urealyticum serovar 11 str ATCC 33695: Pyrimidine catabolism
Organism: Ureaplasma urealyticum serovar 11 str ATCC 33695
7 reactions and 6 genes.

1. dCTP aminohydrolase (dUMP-forming) (DCTPAH)
   dCTP + 2 H2O -> dUMP + Ammonium + Diphosphate  (cytosol)
   Genes: UUR11_RS01075 or WP_004025572.1
   MetaNetX MNXR93919

2. Deoxycytidine Deaminase (DCYTD), EC 3.5.4.5
   Deoxycytidine + H2O + H+ -> Deoxyuridine + Ammonium  (cytosol)
   Genes: (WP_004025572.1 or UUR11_RS01075) or UUR11_RS02630
   Rhea 13436; KEGG R02485; MetaNetX MNXR97207

3. Thymidine Phosphorylase (TMDPP), EC 2.4.2.2, 2.4.2.4
   phosphate + Thymidine <-> 2-Deoxy-D-ribose 1-phosphate + Thymine  (cytosol)
   Genes: WP_004025924.1
   KEGG R01570; MetaNetX MNXR104887

4. P1,P4-Bis(5-nucleosyl)-tetraphosphate nucleotidohydrolase (UP4GH), EC 3.6.1.17
   H2O + P1,P4-Bis(5-uridyl) tetraphosphate; UppppU <-> 2 H+ + UMP + UTP  (cytosol)
   Genes: UUR11_RS03015
   MetaNetX MNXR73713

5. Cytidine Deaminase (CYTD), EC 3.5.4.5
   Cytidine + H2O + H+ -> Ammonium + Uridine  (cytosol)
   Genes: (WP_004025572.1 or UUR11_RS01075) or UUR11_RS02630
   Rhea 16072; KEGG R01878; MetaNetX MNXR97039

6. Pyrimidine-Nucleoside Phosphorylase (Uracil) (PYNP2r), EC 2.4.2.2, 2.4.2.3
   phosphate + Uridine <-> alpha-D-Ribose 1-phosphate + uracil  (cytosol)
   Genes: UUR11_RS02465
   Rhea 24391; KEGG R01876; MetaNetX MNXR103377

7. pyrimidine nucleoside phosphorylase cytosine (PYNP1r), EC 2.4.2.2
   cytosine + alpha-D-Ribose 1-phosphate <-> Cytidine + phosphate  (cytosol)
   Genes: UUR11_RS02465
   MetaNetX MNXR4547